# Cardiolipin Biosynthesis CL(12:0/i-15:0/16:0/24:0) (SMP0620816)

Organism: Rattus norvegicus
Category: Metabolite Pathway / Metabolic
Propagated by homology from SMP0193889

## Description
Cardiolipin (CL) is an important component of the inner mitochondrial membrane where it constitutes about 20% of the total lipid composition. It is essential for the optimal function of numerous enzymes that are involved in mitochondrial energy metabolism (Wikipedia). Cardiolipin biosynthesis occurs mainly in the mitochondria, but there also exists an alternative synthesis route for CDP-diacylglycerol that takes place in the endoplasmic reticulum. This second route may supplement this pathway. All membrane-localized enzymes are coloured dark green in the image. First, dihydroxyacetone phosphate (or glycerone phosphate) from glycolysis is used by the cytosolic enzyme glycerol-3-phosphate dehydrogenase [NAD(+)] to synthesize sn-glycerol 3-phosphate. Second, the mitochondrial outer membrane enzyme glycerol-3-phosphate acyltransferase esterifies an acyl-group to the sn-1 position of sn-glycerol 3-phosphate to form 1-acyl-sn-glycerol 3-phosphate (lysophosphatidic acid or LPA). Third, the enzyme 1-acyl-sn-glycerol-3-phosphate acyltransferase converts LPA into phosphatidic acid (PA or 1,2-diacyl-sn-glycerol 3-phosphate) by esterifying an acyl-group to the sn-2 position of the glycerol backbone. PA is then transferred to the inner mitochondrial membrane to continue cardiolipin synthesis. Fourth, magnesium-dependent phosphatidate cytidylyltransferase catalyzes the conversion of PA into CDP-diacylglycerol. Fifth, CDP-diacylglycerol--glycerol-3-phosphate 3-phosphatidyltransferase synthesizes phosphatidylglycerophosphate (PGP). Sixth, phosphatidylglycerophosphatase and protein-tyrosine phosphatase dephosphorylates PGP to form phosphatidylglycerol (PG). Last, cardiolipin synthase catalyzes the synthesis of cardiolipin by transferring a phosphatidyl group from a second CDP-diacylglycerol to PG. It requires a divalent metal cation cofactor.

## References
PMID 15057822, PMID 22673903, PMID 15489334, PMID 15632090